Pathway: Biosynthesis of secondary metabolites - Thalassospira sp. GO-4 (part 2 of 2)
KEGG pathway thgo01110
Organism: Thalassospira sp. GO-4 (Prokaryotes > Bacteria > Alphaproteobacteria > Thalassospira)
The steps and any description are KEGG's general ones. This genome's genes are matched to them by orthology.

[Further reactions]
3-Dehydroshikimate <=> 3,4-Dihydroxybenzoate. 3-Dehydroshikimate <=> 3,4-Dihydroxybenzoate + H2O (R01627, EC 4.2.1.118). Catalysed by 3-dehydroshikimate dehydratase: M9H61_12705.
L-Glutamate + L-Cysteine => gamma-L-Glutamyl-L-cysteine. ATP + L-Glutamate + L-Cysteine <=> ADP + Orthophosphate + gamma-L-Glutamyl-L-cysteine (R00894, EC 6.3.2.2). Catalysed by glutamate---cysteine ligase: M9H61_09605.
trans,trans-Farnesyl diphosphate <=> di-trans,poly-cis-Undecaprenyl diphosphate. trans,trans-Farnesyl diphosphate + 8 Isopentenyl diphosphate <=> di-trans,poly-cis-Undecaprenyl diphosphate + 8 Diphosphate (R06447, EC 2.5.1.31). Catalysed by undecaprenyl diphosphate synthase: M9H61_04875.
trans,trans-Farnesyl diphosphate <=> all-trans-Octaprenyl diphosphate. trans,trans-Farnesyl diphosphate + 5 Isopentenyl diphosphate <=> all-trans-Octaprenyl diphosphate + 5 Diphosphate (R09248, EC 2.5.1.90). Catalysed by octaprenyl-diphosphate synthase: M9H61_19480.
Acyl-carrier protein + Malonyl-CoA <=> Malonyl-[acyl-carrier protein]. Malonyl-CoA + Acyl-carrier protein <=> CoA + Malonyl-[acyl-carrier protein] (R01626, EC 2.3.1.39). Catalysed by [acyl-carrier-protein] S-malonyltransferase: fabD (M9H61_06740).
Acetyl-CoA <=> Malonyl-CoA. ATP + Acetyl-CoA + HCO3- <=> ADP + Orthophosphate + Malonyl-CoA (R00742, EC 6.4.1.2). Catalysed by acetyl-CoA carboxylase, biotin carboxylase subunit: accC (M9H61_06420); acetyl-CoA carboxylase carboxyl transferase subunit alpha: M9H61_10120; acetyl-CoA carboxylase carboxyl transferase subunit beta: accD (M9H61_14635); acetyl-CoA carboxylase biotin carboxyl carrier protein: accB (M9H61_06415).
Acetaldehyde <=> Acetate. Acetaldehyde + NAD+ + H2O <=> Acetate + NADH + H+ (R00710, EC 1.2.1.3). Catalysed by aldehyde dehydrogenase (NAD+): M9H61_04525, M9H61_08740, M9H61_16965.
Acetate <=> Acetyl-CoA. ATP + Acetate + CoA <=> AMP + Diphosphate + Acetyl-CoA (R00235, EC 6.2.1.1). Catalysed by acetyl-CoA synthetase: acs (M9H61_12925), M9H61_15455.
Propanoyl-CoA + Acetyl-CoA <=> 2-Methylacetoacetyl-CoA. Propanoyl-CoA + Acetyl-CoA <=> CoA + 2-Methylacetoacetyl-CoA (R00927, EC 2.3.1.16). Catalysed by acetyl-CoA acyltransferase: M9H61_14920.
cis-beta-D-Glucosyl-2-hydroxycinnamate <=> cis-2-Hydroxycinnamate. cis-beta-D-Glucosyl-2-hydroxycinnamate + H2O <=> cis-2-Hydroxycinnamate + D-Glucose (R04998, EC 3.2.1.21). Catalysed by beta-glucosidase: M9H61_13850.
Acetaldehyde <=> Acetate. Acetaldehyde + NADP+ + H2O <=> Acetate + NADPH + H+ (R00711, EC 1.2.1.-). Catalysed by aldehyde dehydrogenase: M9H61_07150.
Malonyl-CoA <=> Dodecanoyl-[acyl-carrier protein]. Malonyl-CoA + Acetyl-CoA <=> Dodecanoyl-[acyl-carrier protein] (R11671). Catalysed by 3-oxoacyl-[acyl-carrier protein] reductase: fabG (M9H61_06735), M9H61_07255, fabG (M9H61_10600), fabG (M9H61_11225), M9H61_14015; enoyl-[acyl-carrier protein] reductase I: fabI (M9H61_01405), fabI (M9H61_15405); [acyl-carrier-protein] S-malonyltransferase: fabD.
4-Hydroxybenzoyl-CoA <=> 4-Hydroxybenzoate. 4-Hydroxybenzoyl-CoA + H2O <=> 4-Hydroxybenzoate + CoA (R01301, EC 3.1.2.23). Catalysed by 4-hydroxybenzoyl-CoA thioesterase: M9H61_20360.
L-Aspartate <=> Oxaloacetate. L-Aspartate + 2-Oxoglutarate <=> Oxaloacetate + L-Glutamate (R00355, EC 2.6.1.1). Catalysed by aspartate aminotransferase: M9H61_17980.
Oxaloacetate <=> Phosphoenolpyruvate. ATP + Oxaloacetate <=> ADP + Phosphoenolpyruvate + CO2 (R00341, EC 4.1.1.49). Catalysed by phosphoenolpyruvate carboxykinase (ATP): M9H61_12550.
Phosphoenolpyruvate + Glycerone <=> Pyruvate + Glycerone phosphate (R01012, EC 2.7.1.121). Catalysed by phosphoenolpyruvate---glycerone phosphotransferase subunit DhaK: M9H61_10630.
Pyruvate <=> Phosphoenolpyruvate. ATP + Pyruvate <=> ADP + Phosphoenolpyruvate (R00200, EC 2.7.1.40). Catalysed by pyruvate kinase: pyk (M9H61_02340).
Pyruvate <=> Acetyl-CoA. Pyruvate + CoA + NAD+ <=> Acetyl-CoA + CO2 + NADH + H+ (R00209, EC 1.2.1.104). Catalysed by pyruvate dehydrogenase E1 component subunit alpha: pdhA (M9H61_04725); pyruvate dehydrogenase E1 component subunit beta: M9H61_04720; pyruvate dehydrogenase E1 component: M9H61_16155; dihydrolipoyl dehydrogenase: lpdA; pyruvate dehydrogenase E2 component (dihydrolipoyllysine-residue acetyltransferase): M9H61_04715.
4-Coumarate <=> 4-Hydroxystyrene. 4-Coumarate <=> 4-Hydroxystyrene + CO2 (R02952, EC 4.1.1.102). Catalysed by flavin prenyltransferase: M9H61_20165.
Sinapyl alcohol <=> Syringyl lignin (R03919, EC 1.11.1.21). Catalysed by catalase-peroxidase: katG (M9H61_07275).
L-Tyrosine <=> 3-(4-Hydroxyphenyl)pyruvate. L-Tyrosine + 2-Oxoglutarate <=> 3-(4-Hydroxyphenyl)pyruvate + L-Glutamate (R00734, EC 2.6.1.1, 2.6.1.9). Catalysed by aspartate aminotransferase: M9H61_17980; histidinol-phosphate aminotransferase: hisC.
Coniferyl alcohol <=> Guaiacyl lignin (R02596, EC 1.11.1.21). Catalysed by catalase-peroxidase: katG.
4-Coumaryl alcohol <=> p-Hydroxyphenyl lignin (R04007, EC 1.11.1.21). Catalysed by catalase-peroxidase: katG.
Dimethylallyl diphosphate <=> tRNA containing 6-isopentenyladenosine. Dimethylallyl diphosphate + tRNA adenine <=> Diphosphate + tRNA containing 6-isopentenyladenosine (R01122, EC 2.5.1.75). Catalysed by tRNA dimethylallyltransferase: miaA (M9H61_19710).
Dimethylallyl diphosphate <=> 1-Hydroxy-2-methyl-2-butenyl 4-diphosphate. Dimethylallyl diphosphate + 2 Oxidized ferredoxin + H2O <=> 1-Hydroxy-2-methyl-2-butenyl 4-diphosphate + 2 Reduced ferredoxin + 2 H+ (R08210, EC 1.17.7.4). Catalysed by 4-hydroxy-3-methylbut-2-en-1-yl diphosphate reductase: ispH.
Menaquinone <=> Menaquinol. Menaquinone + H+ + NADH <=> Menaquinol + NAD+ (R02964, EC 1.6.5.2). Catalysed by NAD(P)H dehydrogenase (quinone): wrbA (M9H61_08665); NAD(P)H dehydrogenase (quinone): M9H61_01220.
Phenazine-1-carboxylate <=> 1-Hydroxyphenazine. Phenazine-1-carboxylate + NADH + Oxygen + H+ <=> 1-Hydroxyphenazine + NAD+ + CO2 + H2O (R11578, EC 1.14.13.218). Catalysed by 5-methylphenazine-1-carboxylate 1-monooxygenase: M9H61_10665.
Phylloquinol <=> Phylloquinone. Phylloquinone + NADH + H+ <=> Phylloquinol + NAD+ (R03816, EC 1.6.5.2). Catalysed by NAD(P)H dehydrogenase (quinone): wrbA; NAD(P)H dehydrogenase (quinone): M9H61_01220.
L-Valine <=> 3-Methyl-2-oxobutanoic acid. L-Valine + H2O + NAD+ <=> 3-Methyl-2-oxobutanoic acid + Ammonia + NADH + H+ (R01434, EC 1.4.1.9). Catalysed by leucine dehydrogenase: M9H61_06545.
L-Isoleucine <=> (S)-3-Methyl-2-oxopentanoic acid. L-Isoleucine + NAD+ + H2O <=> (S)-3-Methyl-2-oxopentanoic acid + Ammonia + NADH + H+ (R02196, EC 1.4.1.9). Catalysed by leucine dehydrogenase: M9H61_06545.
2-Oxoglutarate <=> Succinyl-CoA. 2-Oxoglutarate + CoA + NAD+ <=> Succinyl-CoA + CO2 + NADH + H+ (R08549, EC 1.2.1.105). Catalysed by 2-oxoglutarate dehydrogenase E1 component: M9H61_11795; dihydrolipoyl dehydrogenase: lpdA; 2-oxoglutarate dehydrogenase E2 component (dihydrolipoamide succinyltransferase): odhB (M9H61_11800).
L-Glutamate <=> 2-Oxoglutarate. 2 L-Glutamate + NADP+ <=> L-Glutamine + 2-Oxoglutarate + NADPH + H+ (R00114, EC 1.4.1.13). Catalysed by glutamate synthase (NADPH) large chain: gltB (M9H61_16390); glutamate synthase (NADPH) small chain: M9H61_16385.
L-Glutamate <=> L-Glutamyl 5-phosphate. ATP + L-Glutamate <=> ADP + L-Glutamyl 5-phosphate (R00239, EC 2.7.2.11). Catalysed by glutamate 5-kinase: proB (M9H61_17645).
L-Glutamate <=> N-Acetyl-L-glutamate. Acetyl-CoA + L-Glutamate <=> CoA + N-Acetyl-L-glutamate (R00259, EC 2.3.1.1). Catalysed by glutamate N-acetyltransferase / amino-acid N-acetyltransferase: argJ (M9H61_16290).
N-Acetyl-L-glutamate <=> N-Acetyl-L-glutamate 5-phosphate. ATP + N-Acetyl-L-glutamate <=> ADP + N-Acetyl-L-glutamate 5-phosphate (R02649, EC 2.7.2.8). Catalysed by acetylglutamate kinase: argB (M9H61_09885).
L-Glutamate + L-Aspartate 4-semialdehyde <=> 2-Oxoglutarate + L-2,4-Diaminobutanoate (R06977, EC 2.6.1.76). Catalysed by diaminobutyrate-2-oxoglutarate transaminase: ectB (M9H61_04245).
Uroporphyrinogen I <=> Coproporphyrinogen I. Uroporphyrinogen I <=> Coproporphyrinogen I + 4 CO2 (R04972, EC 4.1.1.37). Catalysed by uroporphyrinogen decarboxylase: hemE.
Heme <=> Heme O. Heme + H2O + trans,trans-Farnesyl diphosphate <=> Heme O + Diphosphate (R07411, EC 2.5.1.141). Catalysed by heme o synthase: M9H61_16855.
Heme O <=> Heme A. Heme O + H2O + 2 Acceptor <=> Heme A + 2 Reduced acceptor (R07412, EC 1.17.99.9). Catalysed by heme a synthase: M9H61_09485.
Heme <=> Biliverdin-IX-delta. Heme + 3 Reduced acceptor + 3 Oxygen <=> Biliverdin-IX-delta + CO + Fe2+ + 3 Acceptor + 3 H2O (R11816, EC 1.14.99.58). Catalysed by heme oxygenase (biliverdin-IX-beta and delta-forming): M9H61_13720; heme oxygenase (biliverdin-IX-beta and delta-forming): M9H61_12545.
3-Phospho-D-glycerate <=> 3-Phospho-D-glyceroyl phosphate. ATP + 3-Phospho-D-glycerate <=> ADP + 3-Phospho-D-glyceroyl phosphate (R01512, EC 2.7.2.3). Catalysed by phosphoglycerate kinase: M9H61_11300.
3-Phospho-D-glycerate <=> 3-Phosphonooxypyruvate. 3-Phospho-D-glycerate + NAD+ <=> 3-Phosphonooxypyruvate + NADH + H+ (R01513, EC 1.1.1.95). Catalysed by D-3-phosphoglycerate dehydrogenase / 2-oxoglutarate reductase: serA (M9H61_06435), M9H61_17580.
L-Serine <=> Pyruvate. L-Serine <=> Pyruvate + Ammonia (R00220, EC 4.3.1.17, 4.3.1.19). Catalysed by L-serine dehydratase: M9H61_05235, M9H61_11240; threonine dehydratase: M9H61_02785, M9H61_03000, M9H61_04530, eutB (M9H61_10185).
L-Serine <=> O-Phospho-L-serine. O-Phospho-L-serine + H2O <=> L-Serine + Orthophosphate (R00582, EC 3.1.3.3). Catalysed by phosphoserine phosphatase: serB (M9H61_19715).
O-Phospho-L-serine <=> 3-Phosphonooxypyruvate. O-Phospho-L-serine + 2-Oxoglutarate <=> 3-Phosphonooxypyruvate + L-Glutamate (R04173, EC 2.6.1.52). Catalysed by phosphoserine aminotransferase: M9H61_03020.
L-Cystathionine <=> L-Homocysteine. L-Cystathionine + H2O <=> L-Homocysteine + Ammonia + Pyruvate (R01286, EC 4.4.1.13). Catalysed by cysteine-S-conjugate beta-lyase: metC (M9H61_02780).
L-Homocysteine <=> L-Methionine. 5-Methyltetrahydrofolate + L-Homocysteine <=> Tetrahydrofolate + L-Methionine (R00946, EC 2.1.1.13). Catalysed by 5-methyltetrahydrofolate--homocysteine methyltransferase: metH (M9H61_18975).
2-(2'-Methylthio)ethylmalic acid <=> 3-(2'-Methylthio)ethylmalic acid (R08620, EC 4.2.1.170). Catalysed by 3-isopropylmalate/(R)-2-methylmalate dehydratase large subunit: leuC.
2-Oxo-5-methylthiopentanoic acid <=> Homomethionine. 2-Oxo-5-methylthiopentanoic acid + L-Amino acid <=> Homomethionine + 2-Oxo acid (R08622, EC 2.6.1.-). Catalysed by branched-chain amino acid aminotransferase: M9H61_03750, M9H61_08080, M9H61_17820.
D-Glycerate <=> 2-Phospho-D-glycerate. D-Glycerate + ATP <=> 2-Phospho-D-glycerate + ADP (R08572, EC 2.7.1.165). Catalysed by glycerate 2-kinase: M9H61_01605, M9H61_18810.
2-Phospho-D-glycerate <=> Phosphoenolpyruvate. 2-Phospho-D-glycerate <=> Phosphoenolpyruvate + H2O (R00658, EC 4.2.1.11). Catalysed by enolase 1/2/3: eno (M9H61_04735).
2-Phospho-D-glycerate <=> 3-Phospho-D-glycerate (R01518, EC 5.4.2.12). Catalysed by 2,3-bisphosphoglycerate-independent phosphoglycerate mutase: gpmI (M9H61_11245).
Ammonia <=> L-Glutamine. L-Glutamine + H2O <=> L-Glutamate + Ammonia (R00256, EC 3.5.1.2, 6.3.5.5). Catalysed by carbamoyl-phosphate synthase large subunit: carB; carbamoyl-phosphate synthase small subunit: carA; phosphoribosylformylglycinamidine synthase subunit PurQ / glutaminase: purQ (M9H61_19750).
L-Proline <=> (S)-1-Pyrroline-5-carboxylate. L-Proline + NAD+ <=> (S)-1-Pyrroline-5-carboxylate + NADH + H+ (R01248, EC 1.5.1.2). Catalysed by pyrroline-5-carboxylate reductase: M9H61_15500, proC (M9H61_17880).
L-Proline <=> (S)-1-Pyrroline-5-carboxylate. L-Proline + NADP+ <=> (S)-1-Pyrroline-5-carboxylate + NADPH + H+ (R01251, EC 1.5.1.2). Catalysed by pyrroline-5-carboxylate reductase: M9H61_15500, proC.
L-Proline <=> (S)-1-Pyrroline-5-carboxylate. L-Proline + Quinone <=> (S)-1-Pyrroline-5-carboxylate + Hydroquinone (R01253, EC 1.5.5.2). Catalysed by RHH-type transcriptional regulator, proline utilization regulon repressor / proline dehydrogenase / delta 1-pyrroline-5-carboxylate dehydrogenase: putA (M9H61_06580).
ATP + Glycerol <=> ADP + sn-Glycerol 3-phosphate (R00847, EC 2.7.1.30). Catalysed by glycerol kinase: glpK (M9H61_07355).
Links D-Glyceraldehyde and D-Glycerate. D-Glyceraldehyde + NAD+ + H2O <=> D-Glycerate + NADH + H+ (R01752, EC 1.2.1.3). Catalysed by aldehyde dehydrogenase (NAD+): M9H61_04525, M9H61_08740, M9H61_16965.
CDP-diacylglycerol <=> Phosphatidylserine. CDP-diacylglycerol + L-Serine <=> CMP + Phosphatidylserine (R01800, EC 2.7.8.8). Catalysed by CDP-diacylglycerol---serine O-phosphatidyltransferase: pssA (M9H61_08525).
Phosphatidylserine <=> Phosphatidylethanolamine. Phosphatidylserine <=> Phosphatidylethanolamine + CO2 (R02055, EC 4.1.1.65). Catalysed by phosphatidylserine decarboxylase: M9H61_08530.
Phosphatidate <=> CDP-diacylglycerol. CTP + Phosphatidate <=> Diphosphate + CDP-diacylglycerol (R01799, EC 2.7.7.41). Catalysed by phosphatidate cytidylyltransferase: M9H61_04870.
Phosphatidate <=> 1-Acyl-sn-glycerol 3-phosphate. Phosphatidate + CoA <=> 1-Acyl-sn-glycerol 3-phosphate + Acyl-CoA (R02241, EC 2.3.1.51). Catalysed by 1-acyl-sn-glycerol-3-phosphate acyltransferase: M9H61_16625.
ADP <=> ATP. ATP + NDP <=> ADP + Nucleoside triphosphate (R00331, EC 2.7.4.6). Catalysed by nucleoside-diphosphate kinase: ndk (M9H61_01135).
L-Glutamate 5-semialdehyde <=> L-Glutamyl 5-phosphate. L-Glutamate 5-semialdehyde + Orthophosphate + NADP+ <=> L-Glutamyl 5-phosphate + NADPH + H+ (R03313, EC 1.2.1.41). Catalysed by glutamate-5-semialdehyde dehydrogenase: M9H61_11180.
N-Acetyl-L-glutamate 5-semialdehyde <=> N-Acetyl-L-glutamate 5-phosphate. N-Acetyl-L-glutamate 5-semialdehyde + Orthophosphate + NADP+ <=> N-Acetyl-L-glutamate 5-phosphate + NADPH + H+ (R03443, EC 1.2.1.38). Catalysed by N-acetyl-gamma-glutamyl-phosphate reductase: argC (M9H61_02440).
L-Ornithine <=> Putrescine. L-Ornithine <=> Putrescine + CO2 (R00670, EC 4.1.1.17). Catalysed by ornithine decarboxylase: M9H61_04520, M9H61_07555.
sn-Glycerol 3-phosphate <=> Glycerone phosphate. sn-Glycerol 3-phosphate + NAD+ <=> Glycerone phosphate + NADH + H+ (R00842, EC 1.1.1.94). Catalysed by glycerol-3-phosphate dehydrogenase (NAD(P)+): M9H61_15160.
sn-Glycerol 3-phosphate <=> Glycerone phosphate. sn-Glycerol 3-phosphate + NADP+ <=> Glycerone phosphate + NADPH + H+ (R00844, EC 1.1.1.94). Catalysed by glycerol-3-phosphate dehydrogenase (NAD(P)+): M9H61_15160.
sn-Glycerol 3-phosphate <=> Glycerone phosphate. sn-Glycerol 3-phosphate + FAD <=> Glycerone phosphate + FADH2 (R00848, EC 1.1.5.3). Catalysed by glycerol-3-phosphate dehydrogenase: glpD (M9H61_07130), glpD (M9H61_07400), glpD (M9H61_09600).
sn-Glycerol 3-phosphate <=> 1-Acyl-sn-glycerol 3-phosphate. Acyl phosphate + sn-Glycerol 3-phosphate <=> 1-Acyl-sn-glycerol 3-phosphate + Orthophosphate (R12241, EC 2.3.1.275). Catalysed by acyl phosphate:glycerol-3-phosphate acyltransferase: plsY (M9H61_03290).
D-Ribulose 5-phosphate <=> D-Xylulose 5-phosphate (R01529, EC 5.1.3.1). Catalysed by ribulose-phosphate 3-epimerase: rpe (M9H61_15080).
2-Polyprenyl-6-methoxyphenol <=> 2-Polyprenyl-6-methoxy-1,4-benzoquinone. 2-Polyprenyl-6-methoxyphenol + Oxygen <=> 2-Polyprenyl-6-methoxy-1,4-benzoquinone + H2O (R08773, EC 1.14.13.-). Catalysed by 2-octaprenyl-6-methoxyphenol hydroxylase: M9H61_02070, ubiH.
2-Polyprenyl-6-methoxy-1,4-benzoquinone <=> 2-Polyprenyl-3-methyl-6-methoxy-1,4-benzoquinone. 2-Polyprenyl-6-methoxy-1,4-benzoquinone + S-Adenosyl-L-methionine <=> 2-Polyprenyl-3-methyl-6-methoxy-1,4-benzoquinone + S-Adenosyl-L-homocysteine (R08774). Catalysed by demethylmenaquinone methyltransferase / 2-methoxy-6-polyprenyl-1,4-benzoquinol methylase: ubiE.
D-Fructose 6-phosphate <=> D-Fructose 1,6-bisphosphate. ATP + D-Fructose 6-phosphate <=> ADP + D-Fructose 1,6-bisphosphate (R00756, EC 2.7.1.11). Catalysed by ATP-dependent phosphofructokinase / diphosphate-dependent phosphofructokinase: M9H61_20155.
D-Fructose 1,6-bisphosphate <=> Glycerone phosphate + D-Glyceraldehyde 3-phosphate (R01068, EC 4.1.2.13). Catalysed by fructose-bisphosphate aldolase, class II: fbaA (M9H61_03910).
D-Glyceraldehyde 3-phosphate <=> Glycerone phosphate (R01015, EC 5.3.1.1). Catalysed by triosephosphate isomerase (TIM): tpiA (M9H61_04755).
D-Glyceraldehyde 3-phosphate <=> 3-Phospho-D-glyceroyl phosphate. D-Glyceraldehyde 3-phosphate + Orthophosphate + NAD+ <=> 3-Phospho-D-glyceroyl phosphate + NADH + H+ (R01061, EC 1.2.1.12). Catalysed by glyceraldehyde 3-phosphate dehydrogenase (phosphorylating): gap (M9H61_01705).
D-Glyceraldehyde 3-phosphate + D-Fructose 6-phosphate <=> D-Erythrose 4-phosphate + D-Xylulose 5-phosphate. D-Fructose 6-phosphate + D-Glyceraldehyde 3-phosphate <=> D-Erythrose 4-phosphate + D-Xylulose 5-phosphate (R01067, EC 2.2.1.1). Catalysed by transketolase: tkt (M9H61_01710).
D-Glyceraldehyde 3-phosphate + Sedoheptulose 7-phosphate <=> D-Xylulose 5-phosphate + D-Ribose 5-phosphate. Sedoheptulose 7-phosphate + D-Glyceraldehyde 3-phosphate <=> D-Ribose 5-phosphate + D-Xylulose 5-phosphate (R01641, EC 2.2.1.1). Catalysed by transketolase: tkt.
D-Ribose 5-phosphate <=> 5-Phospho-alpha-D-ribose 1-diphosphate. ATP + D-Ribose 5-phosphate <=> AMP + 5-Phospho-alpha-D-ribose 1-diphosphate (R01049, EC 2.7.6.1). Catalysed by ribose-phosphate pyrophosphokinase: M9H61_17920.
D-Ribose 5-phosphate <=> D-Ribulose 5-phosphate (R01056, EC 5.3.1.6). Catalysed by ribose 5-phosphate isomerase B: rpiB (M9H61_04430).
D-Glyceraldehyde 3-phosphate + Sedoheptulose 7-phosphate <=> D-Erythrose 4-phosphate + D-Fructose 6-phosphate. Sedoheptulose 7-phosphate + D-Glyceraldehyde 3-phosphate <=> D-Erythrose 4-phosphate + D-Fructose 6-phosphate (R08575, EC 2.2.1.2). Catalysed by transaldolase: fsa (M9H61_11715).
D-Fructose 6-phosphate <=> D-Fructose 1,6-bisphosphate. D-Fructose 1,6-bisphosphate + H2O <=> D-Fructose 6-phosphate + Orthophosphate (R00762, EC 3.1.3.11). Catalysed by fructose-1,6-bisphosphatase II / sedoheptulose-1,7-bisphosphatase: glpX (M9H61_02505).
D-Fructose 6-phosphate <=> D-Fructose 1,6-bisphosphate. Diphosphate + D-Fructose 6-phosphate <=> Orthophosphate + D-Fructose 1,6-bisphosphate (R00764, EC 2.7.1.90). Catalysed by ATP-dependent phosphofructokinase / diphosphate-dependent phosphofructokinase: M9H61_20155.
2-Oxoadipate <=> Glutaryl-CoA. 2-Oxoadipate + CoA + NAD+ <=> Glutaryl-CoA + CO2 + NADH + H+ (R01933, EC 1.2.1.-). Catalysed by dihydrolipoyl dehydrogenase: lpdA; 2-oxoglutarate dehydrogenase E2 component (dihydrolipoamide succinyltransferase): odhB.
Glutaryl-CoA <=> Crotonoyl-CoA. Glutaryl-CoA + Electron-transferring flavoprotein <=> Crotonoyl-CoA + Reduced electron-transferring flavoprotein + CO2 (R02488, EC 1.3.8.6). Catalysed by glutaryl-CoA dehydrogenase: M9H61_17245.
Indole <=> L-Tryptophan. L-Serine + Indole <=> L-Tryptophan + H2O (R00674, EC 4.2.1.20). Catalysed by tryptophan synthase alpha chain: trpA; tryptophan synthase beta chain: trpB.
Agmatine <=> Putrescine. Agmatine + H2O <=> Putrescine + Urea (R01157, EC 3.5.3.11). Catalysed by agmatinase: speB (M9H61_05195).
Propanoyl-CoA <=> (S)-Methylmalonyl-CoA. ATP + Propanoyl-CoA + HCO3- <=> ADP + Orthophosphate + (S)-Methylmalonyl-CoA (R01859, EC 6.4.1.3). Catalysed by propionyl-CoA carboxylase alpha subunit: accC (M9H61_01000); propionyl-CoA carboxylase beta subunit: M9H61_00995.
Prephenate <=> 3-(4-Hydroxyphenyl)pyruvate. Prephenate + NAD+ <=> 3-(4-Hydroxyphenyl)pyruvate + CO2 + NADH + H+ (R01728, EC 1.3.1.12). Catalysed by cyclohexadieny/prephenate dehydrogenase: M9H61_16575.
Isocitrate <=> Oxalosuccinate. Isocitrate + NADP+ <=> Oxalosuccinate + NADPH + H+ (R01899, EC 1.1.1.42). Catalysed by isocitrate dehydrogenase: M9H61_08610.
Oxalosuccinate <=> 2-Oxoglutarate. Oxalosuccinate <=> 2-Oxoglutarate + CO2 (R00268, EC 1.1.1.42). Catalysed by isocitrate dehydrogenase: M9H61_08610.
(S)-Malate <=> Fumarate. (S)-Malate <=> Fumarate + H2O (R01082, EC 4.2.1.2). Catalysed by fumarate hydratase, class I: M9H61_00235; fumarate hydratase, class II: fumC (M9H61_09570).
alpha-D-Glucose 6-phosphate <=> beta-D-Glucose 6-phosphate (R02739, EC 5.3.1.9). Catalysed by glucose-6-phosphate isomerase: pgi (M9H61_05180).
beta-D-Glucose 6-phosphate <=> D-Glucono-1,5-lactone 6-phosphate. beta-D-Glucose 6-phosphate + NADP+ <=> D-Glucono-1,5-lactone 6-phosphate + NADPH + H+ (R02736, EC 1.1.1.363, 1.1.1.49). Catalysed by glucose-6-phosphate 1-dehydrogenase: zwf (M9H61_00555).
D-Glucono-1,5-lactone 6-phosphate <=> 6-Phospho-D-gluconate. D-Glucono-1,5-lactone 6-phosphate + H2O <=> 6-Phospho-D-gluconate (R02035, EC 3.1.1.31). Catalysed by 6-phosphogluconolactonase: pgl (M9H61_00560).
beta-D-Glucose 6-phosphate <=> D-Glucono-1,5-lactone 6-phosphate. beta-D-Glucose 6-phosphate + NAD+ <=> D-Glucono-1,5-lactone 6-phosphate + NADH + H+ (R10907, EC 1.1.1.363). Catalysed by glucose-6-phosphate 1-dehydrogenase: zwf.
alpha-D-Glucose 6-phosphate <=> beta-D-Fructose 6-phosphate (R02740, EC 5.3.1.9). Catalysed by glucose-6-phosphate isomerase: pgi.
alpha-D-Glucose 6-phosphate <=> D-Fructose 6-phosphate (R13199, EC 5.3.1.9). Catalysed by glucose-6-phosphate isomerase: pgi.
D-Glucose 6-phosphate <=> D-Glucose. ATP + D-Glucose <=> ADP + D-Glucose 6-phosphate (R00299, EC 2.7.1.2). Catalysed by glucokinase: glk (M9H61_00570).
D-Glucono-1,5-lactone <=> D-Gluconic acid. D-Glucono-1,5-lactone + H2O <=> D-Gluconic acid (R01519, EC 3.1.1.17). Catalysed by gluconolactonase: M9H61_18490.
D-Gluconic acid <=> 6-Phospho-D-gluconate. ATP + D-Gluconic acid <=> ADP + 6-Phospho-D-gluconate (R01737, EC 2.7.1.12). Catalysed by gluconokinase: M9H61_09440.
D-Glucose <=> D-Glucono-1,5-lactone. D-Glucose + Ubiquinone <=> D-Glucono-1,5-lactone + Ubiquinol (R06620, EC 1.1.5.2). Catalysed by quinoprotein glucose dehydrogenase: M9H61_06845.
D-Glucose 6-phosphate <=> D-Fructose 6-phosphate (R00771, EC 5.3.1.9). Catalysed by glucose-6-phosphate isomerase: pgi.
1D-myo-Inositol 3-phosphate <=> myo-Inositol. 1D-myo-Inositol 3-phosphate + H2O <=> myo-Inositol + Orthophosphate (R01187, EC 3.1.3.25). Catalysed by myo-inositol-1(or 4)-monophosphatase: M9H61_01680.
L-Homoserine <=> O-Succinyl-L-homoserine. Succinyl-CoA + L-Homoserine <=> CoA + O-Succinyl-L-homoserine (R01777, EC 2.3.1.46). Catalysed by homoserine O-acetyltransferase/O-succinyltransferase: M9H61_16560.
O-Succinyl-L-homoserine <=> Succinate + L-Cystathionine. O-Succinyl-L-homoserine + L-Cysteine <=> L-Cystathionine + Succinate (R03260, EC 2.5.1.48). Catalysed by cystathionine gamma-synthase: M9H61_02655.
Succinate <=> Succinyl-CoA. ATP + Succinate + CoA <=> ADP + Orthophosphate + Succinyl-CoA (R00405, EC 6.2.1.5). Catalysed by succinyl-CoA synthetase alpha subunit: sucD (M9H61_11790); succinyl-CoA synthetase beta subunit: sucC (M9H61_11785).
Succinate <=> Fumarate. Quinone + Succinate <=> Hydroquinone + Fumarate (R02164, EC 1.3.5.1). Catalysed by succinate dehydrogenase flavoprotein subunit: sdhA (M9H61_15860); succinate dehydrogenase iron-sulfur subunit: M9H61_15865; succinate dehydrogenase cytochrome b subunit: sdhC (M9H61_15850); succinate dehydrogenase membrane anchor subunit: sdhD (M9H61_15855).
L-Threonine <=> Glycine. L-Threonine <=> Glycine + Acetaldehyde (R00751, EC 4.1.2.48). Catalysed by threonine aldolase: M9H61_09510, M9H61_09515.
L-Threonine <=> 2-Oxobutanoate. L-Threonine <=> 2-Oxobutanoate + Ammonia (R00996, EC 4.3.1.19). Catalysed by threonine dehydratase: M9H61_02785, M9H61_03000, M9H61_04530, eutB.
beta-Citronellol <=> (R)-(+)-Citronellal. beta-Citronellol + NAD+ <=> (R)-(+)-Citronellal + NADH + H+ (R10125, EC 1.1.1.-). Catalysed by citronellol/citronellal dehydrogenase: M9H61_14895.
Fe-coproporphyrin III <=> Coproporphyrin III. Fe-coproporphyrin III + 2 H+ <=> Coproporphyrin III + Fe2+ (R11329, EC 4.99.1.9). Catalysed by protoporphyrin/coproporphyrin ferrochelatase: hemH.
Aminofructose 6-phosphate <=> Iminoerythrose 4-phosphate. Aminofructose 6-phosphate + D-Ribose 5-phosphate <=> Iminoerythrose 4-phosphate + Sedoheptulose 7-phosphate (R06590, EC 2.2.1.1). Catalysed by transketolase: tkt.
AMP <=> ADP. ATP + AMP <=> 2 ADP (R00127, EC 2.7.4.3). Catalysed by adenylate kinase: M9H61_00890.
IMP <=> 1-(5'-Phosphoribosyl)-5-formamido-4-imidazolecarboxamide. IMP + H2O <=> 1-(5'-Phosphoribosyl)-5-formamido-4-imidazolecarboxamide (R01127, EC 3.5.4.10). Catalysed by phosphoribosylaminoimidazolecarboxamide formyltransferase / IMP cyclohydrolase: purH (M9H61_15105).
IMP <=> Xanthosine 5'-phosphate. IMP + NAD+ + H2O <=> Xanthosine 5'-phosphate + NADH + H+ (R01130, EC 1.1.1.205). Catalysed by IMP dehydrogenase: guaB (M9H61_00440).
Xanthosine 5'-phosphate <=> Xanthine. Xanthosine 5'-phosphate + Diphosphate <=> Xanthine + 5-Phospho-alpha-D-ribose 1-diphosphate (R02142, EC 2.4.2.22, 2.4.2.8). Catalysed by hypoxanthine phosphoribosyltransferase: hpt (M9H61_05595); xanthine phosphoribosyltransferase: gpt (M9H61_12470).
Xanthosine 5'-phosphate <=> Xanthosine. Xanthosine 5'-phosphate + H2O <=> Xanthosine + Orthophosphate (R02719, EC 3.1.3.5). Catalysed by 5'/3'-nucleotidase: surE (M9H61_03835); 5'-nucleotidase / UDP-sugar diphosphatase: M9H61_03420.
Xanthosine <=> Xanthine. Xanthosine + Orthophosphate <=> Xanthine + alpha-D-Ribose 1-phosphate (R02297, EC 2.4.2.1). Catalysed by purine-nucleoside phosphorylase: M9H61_03450.
Sulfate <=> Adenylyl sulfate. ATP + Sulfate <=> Diphosphate + Adenylyl sulfate (R00529, EC 2.7.7.4). Catalysed by bifunctional enzyme CysN/CysC: cysN (M9H61_07220); sulfate adenylyltransferase subunit 2: cysD (M9H61_07215).
L-Asparagine <=> L-Aspartate. ATP + L-Aspartate + L-Glutamine + H2O <=> AMP + Diphosphate + L-Asparagine + L-Glutamate (R00578, EC 6.3.5.4). Catalysed by asparagine synthase (glutamine-hydrolysing): asnB (M9H61_07135), asnB (M9H61_17495), asnB (M9H61_19545).
N-Acetylornithine <=> L-Ornithine. N-Acetylornithine + H2O <=> Acetate + L-Ornithine (R00669, EC 3.5.1.16). Catalysed by acetylornithine deacetylase: M9H61_05325, argE (M9H61_13035), argE (M9H61_20625).
(S)-Lactate <=> Pyruvate. (S)-Lactate + NAD+ <=> Pyruvate + NADH + H+ (R00703, EC 1.1.1.27). Catalysed by L-lactate dehydrogenase: M9H61_12065.
Ethanol <=> Acetaldehyde. Ethanol + NAD+ <=> Acetaldehyde + NADH + H+ (R00754, EC 1.1.1.1). Catalysed by S-(hydroxymethyl)glutathione dehydrogenase / alcohol dehydrogenase: M9H61_16085; alcohol dehydrogenase, propanol-preferring: adhP (M9H61_06330), M9H61_17950.
5-Phosphoribosylamine <=> 5-Phospho-alpha-D-ribose 1-diphosphate. 5-Phosphoribosylamine + Diphosphate + L-Glutamate <=> L-Glutamine + 5-Phospho-alpha-D-ribose 1-diphosphate + H2O (R01072, EC 2.4.2.14). Catalysed by amidophosphoribosyltransferase: purF (M9H61_06800).
L-Leucine <=> 4-Methyl-2-oxopentanoate. L-Leucine + H2O + NAD+ <=> 4-Methyl-2-oxopentanoate + Ammonia + NADH + H+ (R01088, EC 1.4.1.9). Catalysed by leucine dehydrogenase: M9H61_06545.
L-Leucine <=> 4-Methyl-2-oxopentanoate. L-Leucine + 2-Oxoglutarate <=> 4-Methyl-2-oxopentanoate + L-Glutamate (R01090, EC 2.6.1.42). Catalysed by branched-chain amino acid aminotransferase: M9H61_03750, M9H61_08080, M9H61_17820.
Butanoyl-CoA <=> Crotonoyl-CoA. Butanoyl-CoA + FAD <=> FADH2 + Crotonoyl-CoA (R01175, EC 1.3.8.1). Catalysed by butyryl-CoA dehydrogenase: M9H61_15760.
alpha-D-Glucose <=> beta-D-Glucose (R01602, EC 5.1.3.3). Catalysed by aldose 1-epimerase: M9H61_05720.
beta-D-Glucose <=> beta-D-Glucose 6-phosphate. ATP + beta-D-Glucose <=> ADP + beta-D-Glucose 6-phosphate (R01600, EC 2.7.1.2). Catalysed by glucokinase: glk.
Apo-[acyl-carrier protein] <=> Acyl-carrier protein. CoA + Apo-[acyl-carrier protein] <=> Adenosine 3',5'-bisphosphate + Acyl-carrier protein (R01625, EC 2.7.8.7). Catalysed by holo-[acyl-carrier protein] synthase: acpS (M9H61_04605).
alpha-D-Glucose <=> alpha-D-Glucose 6-phosphate. ATP + alpha-D-Glucose <=> ADP + alpha-D-Glucose 6-phosphate (R01786, EC 2.7.1.2). Catalysed by glucokinase: glk.
N-Acetylornithine <=> N-Acetyl-L-glutamate 5-semialdehyde. N-Acetylornithine + 2-Oxoglutarate <=> N-Acetyl-L-glutamate 5-semialdehyde + L-Glutamate (R02283, EC 2.6.1.11). Catalysed by acetylornithine/N-succinyldiaminopimelate aminotransferase: M9H61_12960.
Prunasin <=> Mandelonitrile. Prunasin + H2O <=> Mandelonitrile + D-Glucose (R02558, EC 3.2.1.21). Catalysed by beta-glucosidase: M9H61_13850.
Prunasin <=> Amygdalin. Prunasin + D-Glucose <=> Amygdalin + H2O (R02985, EC 3.2.1.21). Catalysed by beta-glucosidase: M9H61_13850.
(S)-3-Hydroxybutanoyl-CoA <=> Crotonoyl-CoA. (S)-3-Hydroxybutanoyl-CoA <=> Crotonoyl-CoA + H2O (R03026, EC 4.2.1.17). Catalysed by enoyl-CoA hydratase: M9H61_13235.
(S)-2-Methylbutanoyl-CoA <=> 2-Methylbut-2-enoyl-CoA. (S)-2-Methylbutanoyl-CoA + Acceptor <=> 2-Methylbut-2-enoyl-CoA + Reduced acceptor (R03172, EC 1.3.8.1). Catalysed by butyryl-CoA dehydrogenase: M9H61_15760.
5-Phosphoribosylamine <=> 5'-Phosphoribosylglycinamide. ATP + 5-Phosphoribosylamine + Glycine <=> ADP + Orthophosphate + 5'-Phosphoribosylglycinamide (R04144, EC 6.3.4.13). Catalysed by phosphoribosylamine---glycine ligase: purD (M9H61_09740).
5'-Phosphoribosylglycinamide <=> 5'-Phosphoribosyl-N-formylglycinamide. 10-Formyltetrahydrofolate + 5'-Phosphoribosylglycinamide <=> Tetrahydrofolate + 5'-Phosphoribosyl-N-formylglycinamide (R04325, EC 2.1.2.2). Catalysed by phosphoribosylglycinamide formyltransferase 1: purN (M9H61_01160).
5'-Phosphoribosyl-N-formylglycinamide <=> 2-(Formamido)-N1-(5'-phosphoribosyl)acetamidine. ATP + 5'-Phosphoribosyl-N-formylglycinamide + L-Glutamine + H2O <=> ADP + Orthophosphate + 2-(Formamido)-N1-(5'-phosphoribosyl)acetamidine + L-Glutamate (R04463, EC 6.3.5.3). Catalysed by phosphoribosylformylglycinamidine synthase subunit PurS: purS (M9H61_19755); phosphoribosylformylglycinamidine synthase subunit PurQ / glutaminase: purQ; phosphoribosylformylglycinamidine synthase subunit PurL: purL (M9H61_19745).
2-(Formamido)-N1-(5'-phosphoribosyl)acetamidine <=> Aminoimidazole ribotide. ATP + 2-(Formamido)-N1-(5'-phosphoribosyl)acetamidine <=> ADP + Orthophosphate + Aminoimidazole ribotide (R04208, EC 6.3.3.1). Catalysed by phosphoribosylformylglycinamidine cyclo-ligase: purM (M9H61_01165).
Aminoimidazole ribotide <=> 5-Carboxyamino-1-(5-phospho-D-ribosyl)imidazole. ATP + Aminoimidazole ribotide + HCO3- <=> ADP + Orthophosphate + 5-Carboxyamino-1-(5-phospho-D-ribosyl)imidazole (R07404, EC 6.3.4.18). Catalysed by 5-(carboxyamino)imidazole ribonucleotide synthase: M9H61_20135.
5-Carboxyamino-1-(5-phospho-D-ribosyl)imidazole <=> 1-(5-Phospho-D-ribosyl)-5-amino-4-imidazolecarboxylate (R07405, EC 5.4.99.18). Catalysed by 5-(carboxyamino)imidazole ribonucleotide mutase: purE (M9H61_20140).
1-(5-Phospho-D-ribosyl)-5-amino-4-imidazolecarboxylate <=> 1-(5'-Phosphoribosyl)-5-amino-4-(N-succinocarboxamide)-imidazole. ATP + 1-(5-Phospho-D-ribosyl)-5-amino-4-imidazolecarboxylate + L-Aspartate <=> ADP + Orthophosphate + 1-(5'-Phosphoribosyl)-5-amino-4-(N-succinocarboxamide)-imidazole (R04591, EC 6.3.2.6). Catalysed by phosphoribosylaminoimidazole-succinocarboxamide synthase: M9H61_19760.
1-(5'-Phosphoribosyl)-5-amino-4-(N-succinocarboxamide)-imidazole <=> 1-(5'-Phosphoribosyl)-5-amino-4-imidazolecarboxamide. 1-(5'-Phosphoribosyl)-5-amino-4-(N-succinocarboxamide)-imidazole <=> Fumarate + 1-(5'-Phosphoribosyl)-5-amino-4-imidazolecarboxamide (R04559, EC 4.3.2.2). Catalysed by adenylosuccinate lyase: purB (M9H61_19810).
1-(5'-Phosphoribosyl)-5-amino-4-imidazolecarboxamide <=> 1-(5'-Phosphoribosyl)-5-formamido-4-imidazolecarboxamide. 10-Formyltetrahydrofolate + 1-(5'-Phosphoribosyl)-5-amino-4-imidazolecarboxamide <=> Tetrahydrofolate + 1-(5'-Phosphoribosyl)-5-formamido-4-imidazolecarboxamide (R04560, EC 2.1.2.3). Catalysed by phosphoribosylaminoimidazolecarboxamide formyltransferase / IMP cyclohydrolase: purH.
(2S,3S)-3-Hydroxy-2-methylbutanoyl-CoA <=> 2-Methylbut-2-enoyl-CoA. (2S,3S)-3-Hydroxy-2-methylbutanoyl-CoA <=> 2-Methylbut-2-enoyl-CoA + H2O (R04204, EC 4.2.1.17). Catalysed by enoyl-CoA hydratase: M9H61_13235.
2-Octaprenyl-6-methoxy-1,4-benzoquinone <=> 2-Octaprenyl-3-methyl-6-methoxy-1,4-benzoquinone. 2-Octaprenyl-6-methoxy-1,4-benzoquinone + S-Adenosyl-L-methionine <=> 2-Octaprenyl-3-methyl-6-methoxy-1,4-benzoquinone + S-Adenosyl-L-homocysteine (R04990). Catalysed by demethylmenaquinone methyltransferase / 2-methoxy-6-polyprenyl-1,4-benzoquinol methylase: ubiE.
2-Octaprenyl-3-methyl-5-hydroxy-6-methoxy-1,4-benzoquinone <=> Ubiquinone-8. 2-Octaprenyl-3-methyl-5-hydroxy-6-methoxy-1,4-benzoquinone + S-Adenosyl-L-methionine <=> Ubiquinone-8 + S-Adenosyl-L-homocysteine (R05614, EC 2.1.1.64). Catalysed by 2-polyprenyl-6-hydroxyphenyl methylase / 3-demethylubiquinone-9 3-methyltransferase: ubiG.
UDP-glucose <=> D-Glucose 1-phosphate. UTP + D-Glucose 1-phosphate <=> Diphosphate + UDP-glucose (R00289, EC 2.7.7.9). Catalysed by UTP--glucose-1-phosphate uridylyltransferase: galU (M9H61_06500).
D-Fructose <=> D-Fructose 6-phosphate. ATP + D-Fructose <=> ADP + D-Fructose 6-phosphate (R00760, EC 2.7.1.4). Catalysed by fructokinase: M9H61_05185.
Prephytoene diphosphate <=> all-trans-Phytoene + Diphosphate (R07270, EC 2.5.1.32). Catalysed by 15-cis-phytoene synthase: M9H61_03885, M9H61_11290.
Enzyme N6-(dihydrolipoyl)lysine + NAD+ <=> Enzyme N6-(lipoyl)lysine + NADH + H+ (R07618, EC 1.8.1.4). Catalysed by dihydrolipoyl dehydrogenase: lpdA.

[Other genes on the map]
ppdK (M9H61_19510): (GenBank) pyruvate, phosphate dikinase [K01006; EC 2.7.9.1]
plsX (M9H61_04365): (GenBank) phosphate acyltransferase PlsX [K03621; EC 2.3.1.274]
M9H61_18185: SCP2 sterol-binding domain-containing protein [K24843]

[Modules complete in this genome]
Valine/isoleucine biosynthesis, pyruvate => valine / 2-oxobutanoate => isoleucine (M00019)
Cysteine biosynthesis, serine => cysteine (M00021)
Shikimate pathway, phosphoenolpyruvate + erythrose-4P => chorismate (M00022)
Tryptophan biosynthesis, chorismate => tryptophan (M00023)
Histidine biosynthesis, PRPP => histidine (M00026)
Threonine biosynthesis, aspartate => homoserine => threonine (M00018)
Leucine biosynthesis, 2-oxoisovalerate => 2-oxoisocaproate (M00432)
dTDP-L-Rha biosynthesis, Glc-1P => dTDP-L-Rha (M00793)
